Lipids in an organism or community that the file does not name
Subsystem of lane121s003951_bin.1.p (franciscozorrilla/soil_auxo), a genome-scale metabolic model of an organism or community that the file does not name. It holds 10 reactions and 10 genes.
The model file names no subsystems; reactions are grouped by the subsystem or pathway that their identifiers have in BiGG, VMH, KEGG or MetaCyc, so a group may be only a fragment of its pathway.

1. Acetyl CoA C acyltransferase  decanoyl CoA, EC 2.3.1.16
   Acetyl-CoA + Decanoyl CoA <=> 3-Oxododecanoyl-CoA + CoA  (cytosol)
   Genes: NODE_18_length_95946_cov_158_755938_10
   Rhea 31183, 31184; KEGG R04742; MetaNetX MNXR95200

2. Acetyl CoA C acyltransferase  dodecanoyl CoA
   Acetyl-CoA + Dodecanoyl CoA n C120CoA <=> 3-Oxotetradecanoyl-CoA + CoA  (cytosol)
   Genes: NODE_18_length_95946_cov_158_755938_10
   MetaNetX MNXR95202

3. Acyl CoA dehydrogenase  2 methylbutnoyl CoA, EC 1.3.99.2
   2 2-Methylbutanoyl-CoA + O2 => 2 Trans-2-Methylbut-2-enoyl-CoA + 2 H2O  (cytosol)
   Genes: NODE_32_length_29923_cov_141_491758_20 or NODE_3_length_229552_cov_126_883347_159
   MetaNetX MNXR95309

4. Acyl CoA dehydrogenase  decanoyl CoA, EC 1.3.99.3
   Decanoyl CoA + NAD+ <=> Trans-Dec-2-enoyl-CoA + H+ + NADH  (cytosol)
   Genes: NODE_12_length_145280_cov_182_622446_38
   MetaNetX MNXR95312

5. Acyl CoA dehydrogenase  dodecanoyl CoA
   Dodecanoyl CoA n C120CoA + NAD+ <=> H+ + NADH + Trans Dodec 2 enoyl CoA  (cytosol)
   Genes: NODE_12_length_145280_cov_182_622446_38
   MetaNetX MNXR95314

6. 3 hydroxyacyl CoA dehydratase  3 hydroxydodecanoyl CoA, EC 4.2.1.17, 4.2.1.74
   (S)-3-Hydroxydodecanoyl-CoA <=> H2O + Trans Dodec 2 enoyl CoA  (cytosol)
   Genes: NODE_23_length_82776_cov_146_540877_28 or NODE_23_length_82776_cov_146_540877_37
   Rhea 31075, 31076; KEGG R04170; MetaNetX MNXR97890

7. Acyl-CoA dehydrogenase (hexadecanoyl-CoA)
   NAD+ + Palmitoyl-CoA (n-C16:0CoA) <=> H+ + Trans-Hexadec-2-enoyl-CoA + NADH  (cytosol)
   Genes: NODE_12_length_145280_cov_182_622446_38
   Rhea 46072, 46073; MetaNetX MNXR95316

8. 3 hydroxyacyl CoA dehydrogenase  acetoacetyl CoA, EC 1.1.1.35
   Acetoacetyl-CoA + H+ + NADH <=> S 3 Hydroxybutyryl CoA + NAD+  (cytosol)
   Genes: NODE_23_length_82776_cov_146_540877_29
   Rhea 30799, 30800; KEGG R01975; MetaNetX MNXR100541

9. 3 hydroxyacyl CoA dehydratase  3 hydroxybutanoyl CoA, EC 4.2.1.150, 4.2.1.17, 4.2.1.55
   S 3 Hydroxybutyryl CoA <=> Crotonoyl-CoA + H2O  (cytosol)
   Genes: NODE_23_length_82776_cov_146_540877_28 or NODE_23_length_82776_cov_146_540877_37
   Rhea 26558, 26559; KEGG R03026; MetaNetX MNXR97883

10. B-ketoacyl synthetase (n-C14:0), EC 2.3.1.41
   Acetyl-CoA + 17 H+ + 6 Malonyl CoA + 12 NADPH => 6 CO2 + 7 CoA + 5 H2O + 12 NADP+ + Tetradecanoate (n-C14:0)  (cytosol)
   Genes: (NODE_1_length_525736_cov_128_760177_113 and NODE_2_length_389958_cov_199_616109_318) or (NODE_1_length_525736_cov_128_760177_113 and NODE_2_length_389958_cov_199_616109_318 and NODE_3_length_229552_cov_126_883347_192)
   MetaNetX MNXR100917

Genes: NODE_18_length_95946_cov_158_755938_10, NODE_32_length_29923_cov_141_491758_20, NODE_3_length_229552_cov_126_883347_159, NODE_12_length_145280_cov_182_622446_38, NODE_23_length_82776_cov_146_540877_28, NODE_23_length_82776_cov_146_540877_37, NODE_23_length_82776_cov_146_540877_29, NODE_1_length_525736_cov_128_760177_113, NODE_2_length_389958_cov_199_616109_318, NODE_3_length_229552_cov_126_883347_192